gluconeogenesis I in an organism or community that the file does not name
Subsystem of BL7 (wtscott31/megasphaera-mjr8396c-gem), a genome-scale metabolic model of an organism or community that the file does not name. It holds 22 reactions and 15 genes.

- NAD + L-Malate → CO2 + Pyruvate + NADH in the cytosol. (S)-malate:NAD+ oxidoreductase (decarboxylating) (EC 1.1.1.38), encoded by APHX01000023_1_131.
- H2O + Pyruvate + ATP → Phosphate + 3 H+ + AMP + Phosphoenolpyruvate in the cytosol. ATP:pyruvate,water phosphotransferase (EC 2.7.9.2), encoded by APHX01000039_1_14.
- ATP + Oxaloacetate ⇌ CO2 + ADP + Phosphoenolpyruvate in the cytosol. ATP:oxaloacetate carboxy-lyase (transphosphorylating;phosphoenolpyruvate-forming) (EC 4.1.1.49), no gene assigned.
- 2-Phospho-D-glycerate ⇌ H2O + Phosphoenolpyruvate in the cytosol. 2-phospho-D-glycerate hydro-lyase (phosphoenolpyruvate-forming) (EC 4.2.1.11), encoded by APHX01000005_1_33.
- NADP + L-Malate → CO2 + Pyruvate + NADPH in the cytosol. (S)-Malate:NADP+ oxidoreductase(oxaloacetate-decarboxylating) (EC 1.1.1.40), encoded by APHX01000023_1_131.
- H+ + Oxaloacetate → CO2 + Pyruvate in the cytosol. oxaloacetate carboxy-lyase (pyruvate-forming) (EC 1.1.1.40), encoded by APHX01000023_1_131 or APHX01000032_1_10 or APHX01000042_1_20 or APHX01000048_1_1.
- H2O + D-fructose-1,6-bisphosphate → Phosphate + D-fructose-6-phosphate in the cytosol. D-Fructose-1,6-bisphosphate 1-phosphohydrolase (EC 3.1.3.11), encoded by APHX01000007_1_7 or APHX01000041_1_16.
- D-glucose-6-phosphate ⇌ D-fructose-6-phosphate in the cytosol. D-glucose-6-phosphate aldose-ketose-isomerase (EC 5.3.1.9), encoded by APHX01000078_1_6 or APHX01000088_1_22.
- beta-D-Glucose 6-phosphate ⇌ D-fructose-6-phosphate in the cytosol. beta-D-Glucose 6-phosphate ketol-isomerase (EC 5.3.1.9), encoded by APHX01000078_1_6 or APHX01000088_1_22.
- D-fructose-1,6-bisphosphate ⇌ Glyceraldehyde3-phosphate + Glycerone-phosphate in the cytosol. D-fructose-1,6-bisphosphate D-glyceraldehyde-3-phosphate-lyase (glycerone-phosphate-forming) (EC 4.1.2.13), encoded by APHX01000021_1_27.
- Glyceraldehyde3-phosphate ⇌ Glycerone-phosphate in the cytosol. D-glyceraldehyde-3-phosphate aldose-ketose-isomerase (EC 5.3.1.1), encoded by APHX01000049_1_18.
- Sedoheptulose 1,7-bisphosphate ⇌ Glycerone-phosphate + D-Erythrose4-phosphate in the cytosol. Sedoheptulose 1,7-bisphosphate D-glyceraldehyde-3-phosphate-lyase (EC 4.1.2.13), encoded by APHX01000021_1_27.
- D-fructose-1-phosphate ⇌ Glycerone-phosphate + D-Glyceraldehyde in the cytosol. D-Fructose 1-phosphate D-glyceraldehyde-3-phosphate-lyase (EC 4.1.2.13), encoded by APHX01000021_1_27.
- 1,6-di-O-phosphonato-beta-D-fructofuranose ⇌ Glyceraldehyde3-phosphate + Glycerone-phosphate in the cytosol. beta-D-fructose-1,6-bisphosphate D-glyceraldehyde-3-phosphate-lyase (glycerone-phosphate-forming) (EC 4.1.2.13), encoded by APHX01000021_1_27.
- Phosphate + NAD + Glyceraldehyde3-phosphate ⇌ H+ + NADH + 1,3-Bisphospho-D-glycerate in the cytosol. D-Glyceraldehyde-3-phosphate:NAD+ oxidoreductase(phosphorylating) (EC 1.2.1.12), encoded by APHX01000049_1_23.
- ATP + 3-Phosphoglycerate ⇌ ADP + 1,3-Bisphospho-D-glycerate in the cytosol. ATP:3-phospho-D-glycerate 1-phosphotransferase (EC 2.7.2.3), encoded by APHX01000049_1_19.
- 2-Phospho-D-glycerate ⇌ 3-Phosphoglycerate in the cytosol. 2-Phospho-D-glycerate 2,3-phosphomutase (EC 5.4.2.12), encoded by APHX01000049_1_21.
- D-glucose-6-phosphate ⇌ beta-D-Glucose 6-phosphate in the cytosol. alpha-D-Glucose 6-phosphate ketol-isomerase (EC 5.3.1.9), encoded by APHX01000078_1_6 or APHX01000088_1_22.
- 3-Phospho-D-erythronate ⇌ H2O + Phosphoenol-4-deoxy-3-tetrulosonate in the cytosol. 3-Phospho-D-erythronate hydro-lyase (EC 4.2.1.11), encoded by APHX01000005_1_33.
- 6-O-phosphonato-alpha-D-glucopyranose ⇌ 6-O-phosphonato-beta-D-fructofuranose in the cytosol. alpha-D-Glucose 6-phosphate ketol-isomerase (EC 5.3.1.9), encoded by APHX01000078_1_6 or APHX01000088_1_22.
- H2O + 1,6-di-O-phosphonato-beta-D-fructofuranose → Phosphate + 6-O-phosphonato-beta-D-fructofuranose in the cytosol. beta-D-Fructose 1,6-bisphosphate 1-phosphohydrolase (EC 3.1.3.11), encoded by APHX01000007_1_7 or APHX01000041_1_16.
- H2O + 1,6-di-O-phosphonato-beta-D-fructofuranose → Phosphate + D-fructose-6-phosphate in the cytosol. Fructose-bisphosphatase (EC 3.1.3.11), encoded by APHX01000007_1_7 or APHX01000041_1_16.